AGORA2 Staphylococcus aureus M0340: Drug metabolism
Organism: Staphylococcus aureus M0340
7 reactions and 4 genes.

reaction | equation | compartment | EC | gene rule | PMID
AC5ASAe: 5-aminosalicylic acid acetylation | 5-Aminosalicylic Acid (Mesalamine) [extracellular space] + Acetyl-CoA [cytosol] → N-Acetyl-5-Aminosalicylic Acid [extracellular space] + CoA [cytosol] | several | - | 1157024.3.663_49.peg | -
ALKP_R788e: Glycerone Phosphate Phosphohydrolase (Fostamatinib) | O2 [extracellular space] + R788 (Fostamatinib) [extracellular space] → CO2 [extracellular space] + H+ [cytosol] + phosphate [cytosol] + R406 [extracellular space] | several | - | 1157024.3.593.peg | -
CAP_NR: Chloramphenicol Microbiota nitroreduction | Chloramphenicol + H+ + NADPH ⇌ H2O + NADP+ + Nitrosochloramphenicol | cytosol | - | 1157024.3.487.peg | -
CZP_NR: Clonazepam Microbiota nitroreduction | Clonazepam + 3 H+ + 3 NADPH ⇌ 7-Aminoclonazepam + 2 H2O + 3 NADP+ | cytosol | - | 1157024.3.487.peg | -
DFDCYTDD: Cytidine Deaminase (Gemcitabine) | Gemcitabine + H2O + H+ → 2,2-Difluorodeoxyuridine + Ammonium | cytosol | - | 1157024.3.2310.peg | -
ISNZDAe: 5-aminosalicylic acid acetylation | Acetyl-CoA [cytosol] + Isoniazid [extracellular space] ⇌ N-Acetylisoniazid [extracellular space] + CoA [cytosol] | several | - | 1157024.3.663_49.peg | -
NZP_NR: Nitrazepam Microbiota nitroreduction | 3 H+ + 3 NADPH + Nitrazepam, Benzalin, Neozepam ⇌ 7-Amino Nitrozepam + 2 H2O + 3 NADP+ | cytosol | - | 1157024.3.487.peg | -

Genes: 1157024.3.663_49.peg, 1157024.3.593.peg, 1157024.3.487.peg, 1157024.3.2310.peg